Pyruvate metabolism in Escherichia coli KTE109
Subsystem of AGORA2 Escherichia coli KTE109, a genome-scale metabolic model of Escherichia coli KTE109, version 2.01. It holds 34 reactions and 82 genes.

reaction | equation | compartment | EC | gene rule | PMID
S-(2-Hydroxyacyl)glutathione hydrolase | H2O + S-(2-Hydroxyacyl)glutathione <=> 2-Hydroxy carboxylate + Reduced glutathione | cytosol | - | WP_001305312.1 | -
Lactoylglutathione Lyase | Reduced glutathione + methylglyoxal => (R)-S-lactoylglutathionate(1-) | cytosol | 4.4.1.5 | WIA_RS14025 or WP_001237802.1 | -
Hydroxyacylglutathione Hydrolase | H2O + (R)-S-lactoylglutathionate(1-) => Reduced glutathione + H+ + D-lactate | cytosol | 3.1.2.6 | (WIA_RS20330 or WP_001052735.1) or WP_001305312.1 | -
D-Lactate dehydrogenase irreversible | 2 Ferricytochrome c + D-lactate => 2 Ferrocytochrome C + 2 H+ + Pyruvate | cytosol | 1.1.2.4, 1.1.2.5 | WIA_RS11155 or WP_000097372.1 or WIA_RS14970 | -
2-aceto-2-hydroxybutanoate synthase | 2-Oxobutanoate + H+ + Pyruvate => (S)-2-Aceto-2-hydroxybutanoate + CO2 | cytosol | 2.2.1.6 | WP_001315617.1 or WP_000751617.1 | -
D-Lactate Dehydrogenase | D-lactate + NAD+ <=> H+ + NADH + Pyruvate | cytosol | 1.1.1.28 | (WP_000097372.1 or WIA_RS14970 or WIA_RS11155) or (WIA_RS14970 or WP_000097372.1 or WIA_RS11155) | -
pyruvate formate lyase | CoA + Pyruvate => Acetyl-CoA + Formate | cytosol | 2.3.1.54 | (WIA_RS17515 or WIA_RS02175 or WIA_RS06510) or (WIA_RS02170 or WIA_RS17510 or WIA_RS16915) | -
acetaldehyde dehydrogenase (acetylating) | Acetaldehyde + CoA + NAD+ <=> Acetyl-CoA + H+ + NADH | cytosol | 1.2.1.10 | WIA_RS15490 or WIA_RS09705 | -
Acetyl-CoA:carbon-dioxide ligase (ADP-forming) | Acetyl-CoA + Carboxybiotin-carboxyl-carrier protein => Holocarboxylase (biotin covalent bound to Lys residue of apoC) + Malonyl-CoA | cytosol | 6.4.1.2 | WIA_RS20450 and WIA_RS10270 | -
Pyruvate-flavodoxin oxidoreductase (EC 1.2.7.-) | Acetyl-CoA + CO2 + Reduced ferredoxin <=> CoA + Oxidized ferredoxin + H+ + Pyruvate | cytosol | 1.2.7.1 | WIA_RS14985 | -
pyruvate oxidase | H2O + Pyruvate + Ubiquinone-8 => Acetate + CO2 + Ubiquinol-8 | cytosol | 1.2.2.2 | WIA_RS17065 | -
acetate kinase | Acetate + ATP <=> Acetyl phosphate + ADP | cytosol | 2.7.2.1 | (WIA_RS10370 or WP_000095707.1 or WIA_RS06505) or (WP_001298325.1 or WIA_RS06505) | -
acylphosphatase (2) | Acetyl phosphate + H2O => Acetate + H+ + phosphate | cytosol | 3.6.1.7 | WIA_RS16620 | -
Pyrophosphate:acetate phosphotransferase | Acetate + Diphosphate => Acetyl phosphate + phosphate | cytosol | - | WP_000240546.1 or WP_000661616.1 or WIA_RS19650 or WIA_RS00635 or WP_001608081.1 or WP_000428632.1 or WP_000037984.1 or WIA_RS18780 or WIA_RS02790 | -
phosphotransacetylase | Acetyl-CoA + phosphate <=> Acetyl phosphate + CoA | cytosol | 2.3.1.8 | WP_000086709.1 or WP_000584520.1 or WIA_RS10365 | -
pyruvate oxidase | H+ + O2 + phosphate + Pyruvate => Acetyl phosphate + CO2 + Hydrogen peroxide | cytosol | 1.2.3.3 | WP_000815387.1 | -
Formate-hydrogen lyase | Formate + H+ => CO2 + Hydrogen | cytosol | 1.2.1.2, 1.12.1.2 | - | -
D-lactate dehydrogenase | D-lactate + Ubiquinone-8 => Pyruvate + Ubiquinol-8 | cytosol | 1.1.2.4 | WIA_RS11155 or WP_000097372.1 or WIA_RS14970 | -
L-Citramalyl-CoA hydro-lyase | (3S)-citramalyl-CoA(5-) <=> H2O + itaconyl-CoA(5-) | cytosol | - | WIA_RS03510 | -
aldehyde dehydrogenase (aminoacetaldehyde, nad[c]) | Aminoacetaldehyde + H2O + NAD+ <=> Glycine + 2 H+ + NADH | cytosol | 1.2.1.3 | WP_001608601.1 or WP_001075694.1 or WP_000153502.1 or WP_001065568.1 or WP_000115979.1 | -
(R)-Acetoin racemase | (R)-Acetoin <=> (S)-Acetoin | cytosol | - | WIA_RS05240 or WP_001608396.1 or WIA_RS11900 or WP_000816280.1 | -
(S)-alpha-hydroxyglutarate dehydrogenase | NAD+ + (S)-2-Hydroxyglutarate <=> 2-Oxoglutarate + H+ + NADH | cytosol | - | WP_001314099.1 | -
2-Oxogluterate synthase | CO2 + NADH + Succinyl-CoA => 2-Oxoglutarate + CoA + NAD+ | cytosol | 1.2.4.2, 1.8.1.4, 2.3.1.61 | (WIA_RS17995 or WP_001334369.1 or WIA_RS01645) or WIA_RS01635 or (WIA_RS01640 or WIA_RS17990) | -
alcohol dehydrogenase (glycerol) | D-Glyceraldehyde + H+ + NADH <=> Glycerol + NAD+ | cytosol | 1.1.1.1 | WP_000234748.1 or WP_000737366.1 or WIA_RS04155 or WIA_RS15490 or WIA_RS18175 or WIA_RS14640 or WP_001314371.1 or WIA_RS00545 or WIA_RS19640 | -
Dihydroxyacetone phosphotransferase | glycerone + Phosphoenolpyruvate => Dihydroxyacetone phosphate + Pyruvate | cytosol | 2.7.1.121 | (WIA_RS21790 or WIA_RS15680) or (WIA_RS15680 or WIA_RS21790) or (WIA_RS21790 or WIA_RS15680) or (WIA_RS15675 or WIA_RS21785) or (WIA_RS15680 or WIA_RS21790) or (WIA_RS21780 or WIA_RS15670) | -
Methylglyoxal Synthase | Dihydroxyacetone phosphate => methylglyoxal + phosphate | cytosol | 4.2.3.3 | WP_001295939.1 or WIA_RS16645 | -
Lactaldehyde Dehydrogenase | H2O + (S)-lactaldehyde + NAD+ => 2 H+ + L-lactate + NADH | cytosol | 1.2.1.22 | WIA_RS04165 or WIA_RS14905 | -
S lactate acetaldehyde lyase formate forming | L-lactate => Acetaldehyde + Formate | cytosol | - | WIA_RS21465 | -
L-Lactate dehydrogenase, irreversible | 2 Ferricytochrome c + L-lactate => 2 Ferrocytochrome C + 2 H+ + Pyruvate | cytosol | - | WIA_RS04035 | -
L-Lactate dehydrogenase (ubiquinone) | L-lactate + Ubiquinone-8 => Pyruvate + Ubiquinol-8 | cytosol | 1.1.2.3 | WIA_RS04035 | -
L-Lactate dehydrogenase (menaquinone) | L-lactate + Menaquinone 8 => Menaquinol 8 + Pyruvate | cytosol | 1.1.2.3 | WIA_RS04035 | -
Lactaldehyde reductase (glycolaldehyde) | glycolaldehyde + H+ + NADH <=> 1,2-Ethanediol + NAD+ | cytosol | - | WIA_RS08245 or WP_001363011.1 | -
Malic Enzyme (NADP) | L-malate + NADP+ => CO2 + NADPH + Pyruvate | cytosol | 1.1.1.40 | WIA_RS09665 | -
phosphoenolpyruvate carboxylase | CO2 + H2O + Phosphoenolpyruvate => H+ + Oxaloacetate + phosphate | cytosol | 4.1.1.31 | WIA_RS02150 or WP_001005586.1 | -